P2_G9 (Mvgnu/glyclact): Histidine metabolism
Organism: an organism or community that the file does not name
16 reactions and 14 genes.
The model file names no subsystems; reactions are grouped by the subsystem or pathway that their identifiers have in BiGG, VMH, KEGG or MetaCyc, so a group may be only a fragment of its pathway.

1. Phosphoribosylpyrophosphate synthetase, EC 2.7.6.1
   ATP + Alpha-D-Ribose 5-phosphate <-> AMP + H+ + 5-Phospho-alpha-D-ribose 1-diphosphate  (cytosol)
   Genes: KEHDBFFF_01106 or KEHDBFFF_01524

2. ATP phosphoribosyltransferase, EC 2.4.2.17
   ATP + 5-Phospho-alpha-D-ribose 1-diphosphate -> Diphosphate + 1-(5-Phosphoribosyl)-ATP  (cytosol)
   Genes: KEHDBFFF_02005

3. Phosphoribosyl-ATP pyrophosphatase, EC 3.6.1.31
   H2O + 1-(5-Phosphoribosyl)-ATP -> H+ + Diphosphate + 1-(5-Phosphoribosyl)-AMP  (cytosol)
   Genes: KEHDBFFF_01998

4. Phosphoribosyl-AMP cyclohydrolase, EC 3.5.4.19
   H2O + 1-(5-Phosphoribosyl)-AMP -> 1-(5-Phosphoribosyl)-5-[(5-phosphoribosylamino)methylideneamino]imidazole-4-carboxamide  (cytosol)
   Genes: KEHDBFFF_01998

5. 1-(5-phosphoribosyl)-5-[(5-phosphoribosylamino)methylideneamino)imidazole-4-carboxamide isomerase, EC 5.3.1.16
   1-(5-Phosphoribosyl)-5-[(5-phosphoribosylamino)methylideneamino]imidazole-4-carboxamide <-> 5-[(5-phospho-1-deoxyribulos-1-ylamino)methylideneamino]-1-(5-phosphoribosyl)imidazole-4-carboxamide  (cytosol)
   Genes: KEHDBFFF_02000

6. Imidazole-glycerol-3-phosphate synthase, EC 2.4.2.-, 4.1.3.-
   L-Glutamine + 5-[(5-phospho-1-deoxyribulos-1-ylamino)methylideneamino]-1-(5-phosphoribosyl)imidazole-4-carboxamide -> 5-Amino-1-(5-Phospho-D-ribosyl)imidazole-4-carboxamide + D-erythro-1-(Imidazol-4-yl)glycerol 3-phosphate + L-Glutamate + H+  (cytosol)
   Genes: KEHDBFFF_01999 or (KEHDBFFF_01999 and KEHDBFFF_02001)

7. Imidazoleglycerol-phosphate dehydratase, EC 4.2.1.19
   D-erythro-1-(Imidazol-4-yl)glycerol 3-phosphate -> H2O + 3-(Imidazol-4-yl)-2-oxopropyl phosphate  (cytosol)
   Genes: KEHDBFFF_02002

8. Histidinol-phosphate transaminase, EC 2.6.1.9
   L-Glutamate + 3-(Imidazol-4-yl)-2-oxopropyl phosphate -> 2-Oxoglutarate + L-Histidinol phosphate  (cytosol)
   Genes: KEHDBFFF_02003

9. Histidinol-phosphatase, EC 3.1.3.15
   H2O + L-Histidinol phosphate -> L-Histidinol + Phosphate  (cytosol)
   Genes: KEHDBFFF_02002

10. Histidinol dehydrogenase, EC 1.1.1.23
   H2O + L-Histidinol + 2 NAD+ -> 3 H+ + L-Histidine + 2 NADH  (cytosol)
   Genes: KEHDBFFF_02004

11. Histidase r, EC 4.3.1.3
   L-Histidine -> Ammonium + Urocanate  (cytosol)
   Genes: KEHDBFFF_00490

12. Urocanase, EC 4.2.1.49
   H2O + Urocanate -> 4-Imidazolone-5-propanoate  (cytosol)
   Genes: KEHDBFFF_00489

13. 4 Imidazolone 5 propanoate propionase
   4-Imidazolone-5-propanoate + H2O -> N-Formimino-L-glutamate  (cytosol)
   Genes: KEHDBFFF_00486

14. N Formimino L glutamate formiminohydrolase
   H2O + N-Formimino-L-glutamate -> Formamide + L-Glutamate  (cytosol)
   Genes: KEHDBFFF_00487

15. Imidazolonepropionase, EC 3.5.2.7
   4-Imidazolone-5-propanoate + H2O -> N-Formimidoyl-L-glutamate  (cytosol)
   Genes: KEHDBFFF_00486

16. Formimidoylglutamase, EC 3.5.3.8
   N-Formimidoyl-L-glutamate + H2O -> Formamide + L-Glutamate  (cytosol)
   Genes: KEHDBFFF_00487